A KEGG organism pathway
Organism: Tetragenococcus halophilus YJ1 (Prokaryotes > Bacteria > Bacilli > Tetragenococcus)
Projected from a reference pathway through KEGG orthologs, so not all of it need apply to this organism.

Reaction sequence 1
1. alpha-D-Glucose => alpha-D-Glucose 6-phosphate. ATP + alpha-D-Glucose <=> ADP + alpha-D-Glucose 6-phosphate (R01786, EC 2.7.1.2). Catalysed by glucokinase: GLW17_10875.
2. alpha-D-Glucose 6-phosphate <=> D-Fructose 6-phosphate (R13199, EC 5.3.1.9). Catalysed by glucose-6-phosphate isomerase: GLW17_10350.
3. D-Fructose 6-phosphate => D-Fructose 1,6-bisphosphate. ATP + D-Fructose 6-phosphate <=> ADP + D-Fructose 1,6-bisphosphate (R00756, EC 2.7.1.11). Catalysed by 6-phosphofructokinase 1: pfkA (GLW17_10400).
4. D-Fructose 1,6-bisphosphate <=> Glycerone phosphate + D-Glyceraldehyde 3-phosphate (R01068, EC 4.1.2.13). Catalysed by fructose-bisphosphate aldolase, class II: GLW17_03435, GLW17_03490, GLW17_04165.
5. Glycerone phosphate <=> D-Glyceraldehyde 3-phosphate. D-Glyceraldehyde 3-phosphate <=> Glycerone phosphate (R01015, EC 5.3.1.1). Catalysed by triosephosphate isomerase (TIM): GLW17_02850, GLW17_03445.
6. D-Glyceraldehyde 3-phosphate <=> 3-Phospho-D-glyceroyl phosphate. D-Glyceraldehyde 3-phosphate + Orthophosphate + NAD+ <=> 3-Phospho-D-glyceroyl phosphate + NADH + H+ (R01061, EC 1.2.1.12). Catalysed by glyceraldehyde 3-phosphate dehydrogenase (phosphorylating): gap (GLW17_02860).
7. 3-Phospho-D-glyceroyl phosphate <=> 3-Phospho-D-glycerate. ATP + 3-Phospho-D-glycerate <=> ADP + 3-Phospho-D-glyceroyl phosphate (R01512, EC 2.7.2.3). Catalysed by phosphoglycerate kinase: pgk (GLW17_02855).
8. 3-Phospho-D-glycerate <=> 2-Phospho-D-glycerate. 2-Phospho-D-glycerate <=> 3-Phospho-D-glycerate (R01518, EC 5.4.2.11). Catalysed by 2,3-bisphosphoglycerate-dependent phosphoglycerate mutase: gpmA (GLW17_08060).
9. 2-Phospho-D-glycerate <=> Phosphoenolpyruvate. 2-Phospho-D-glycerate <=> Phosphoenolpyruvate + H2O (R00658, EC 4.2.1.11). Catalysed by enolase 1/2/3: GLW17_02845.
10. Phosphoenolpyruvate => Pyruvate. ATP + Pyruvate <=> ADP + Phosphoenolpyruvate (R00200, EC 2.7.1.40). Catalysed by pyruvate kinase: pyk (GLW17_10405).

Reaction sequence 2
1. beta-D-Glucose 6-phosphate => D-Glucono-1,5-lactone 6-phosphate. beta-D-Glucose 6-phosphate + NADP+ <=> D-Glucono-1,5-lactone 6-phosphate + NADPH + H+ (R02736, EC 1.1.1.363, 1.1.1.49). Catalysed by glucose-6-phosphate 1-dehydrogenase: GLW17_10080. Alternatively: beta-D-Glucose 6-phosphate + NAD+ <=> D-Glucono-1,5-lactone 6-phosphate + NADH + H+ (R10907, EC 1.1.1.363). Catalysed by glucose-6-phosphate 1-dehydrogenase: GLW17_10080.
2. D-Glucono-1,5-lactone 6-phosphate => 6-Phospho-D-gluconate. D-Glucono-1,5-lactone 6-phosphate + H2O <=> 6-Phospho-D-gluconate (R02035, EC 3.1.1.31). Catalysed by 6-phosphogluconolactonase: GLW17_09025.
3. 6-Phospho-D-gluconate => D-Ribulose 5-phosphate. 6-Phospho-D-gluconate + NADP+ <=> D-Ribulose 5-phosphate + CO2 + NADPH + H+ (R01528, EC 1.1.1.44). Catalysed by 6-phosphogluconate dehydrogenase: gnd (GLW17_04085), gndA (GLW17_10445). Alternatively: 6-Phospho-D-gluconate + NAD+ <=> D-Ribulose 5-phosphate + CO2 + NADH + H+ (R10221, EC 1.1.1.343). Catalysed by 6-phosphogluconate dehydrogenase: gnd, gndA.

Reaction sequence 3
1. Pyruvate + Thiamin diphosphate => 2-(alpha-Hydroxyethyl)thiamine diphosphate. Pyruvate + Thiamin diphosphate <=> 2-(alpha-Hydroxyethyl)thiamine diphosphate + CO2 (R00014, EC 1.2.4.1). Catalysed by pyruvate dehydrogenase E1 component subunit alpha: pdhA (GLW17_01565); pyruvate dehydrogenase E1 component subunit beta: GLW17_01560.
2. 2-(alpha-Hydroxyethyl)thiamine diphosphate + Enzyme N6-(lipoyl)lysine <=> [Dihydrolipoyllysine-residue acetyltransferase] S-acetyldihydrolipoyllysine + Thiamin diphosphate (R03270, EC 1.2.4.1). Catalysed by pyruvate dehydrogenase E1 component subunit alpha: pdhA; pyruvate dehydrogenase E1 component subunit beta: GLW17_01560.
3. [Dihydrolipoyllysine-residue acetyltransferase] S-acetyldihydrolipoyllysine => Acetyl-CoA + Enzyme N6-(dihydrolipoyl)lysine. Acetyl-CoA + Enzyme N6-(dihydrolipoyl)lysine <=> CoA + [Dihydrolipoyllysine-residue acetyltransferase] S-acetyldihydrolipoyllysine (R02569, EC 2.3.1.12). Catalysed by pyruvate dehydrogenase E2 component (dihydrolipoyllysine-residue acetyltransferase): GLW17_01555.
* Alternative to steps 1-3: Pyruvate => Acetyl-CoA. Pyruvate + CoA + NAD+ <=> Acetyl-CoA + CO2 + NADH + H+ (R00209, EC 1.2.1.104). Catalysed by pyruvate dehydrogenase E1 component subunit alpha: pdhA; pyruvate dehydrogenase E1 component subunit beta: GLW17_01560; dihydrolipoyl dehydrogenase: lpdA (GLW17_01550); pyruvate dehydrogenase E2 component (dihydrolipoyllysine-residue acetyltransferase): GLW17_01555. Alternatively: 2 Reduced ferredoxin + Acetyl-CoA + CO2 + 2 H+ <=> 2 Oxidized ferredoxin + Pyruvate + CoA (R01196, EC 1.2.7.1). Catalysed by pyruvate-ferredoxin/flavodoxin oxidoreductase: nifJ (GLW17_09440). Alternatively: Pyruvate + CoA + Oxidized flavodoxin <=> Acetyl-CoA + CO2 + Reduced flavodoxin (R10866, EC 1.2.8.1). Catalysed by pyruvate-ferredoxin/flavodoxin oxidoreductase: nifJ.
4. Enzyme N6-(dihydrolipoyl)lysine => Enzyme N6-(lipoyl)lysine. Enzyme N6-(dihydrolipoyl)lysine + NAD+ <=> Enzyme N6-(lipoyl)lysine + NADH + H+ (R07618, EC 1.8.1.4). Catalysed by dihydrolipoyl dehydrogenase: lpdA.

Reaction sequence 4
1. L-Serine => O-Acetyl-L-serine. L-Serine + Acetyl-CoA <=> O-Acetyl-L-serine + CoA (R00586, EC 2.3.1.30). Catalysed by serine O-acetyltransferase: GLW17_09250.
2. O-Acetyl-L-serine + Hydrogen sulfide => L-Cysteine. O-Acetyl-L-serine + Hydrogen sulfide <=> L-Cysteine + Acetate (R00897, EC 2.5.1.47). Catalysed by cysteine synthase: cysK (GLW17_09225).

Reaction sequence 5
1. Acetyl-CoA <=> Acetyl phosphate. Acetyl-CoA + Orthophosphate <=> CoA + Acetyl phosphate (R00230, EC 2.3.1.8). Catalysed by phosphate acetyltransferase: pta (GLW17_11600).
2. Acetyl phosphate <=> Acetate. ATP + Acetate <=> ADP + Acetyl phosphate (R00315, EC 2.7.2.1). Catalysed by acetate kinase: GLW17_05780.

Reaction sequence 6 (genes listed for only part of it)
1. beta-D-Glucose 6-phosphate => D-Glucono-1,5-lactone 6-phosphate. Reaction R02736 (GLW17_10080), as in step 1 of reaction sequence 2. Alternatively: Reaction R10907 (GLW17_10080), as in step 1 of reaction sequence 2.
2. D-Glucono-1,5-lactone 6-phosphate => 6-Phospho-D-gluconate. Reaction R02035 (GLW17_09025), as in step 2 of reaction sequence 2.
3. 6-Phospho-D-gluconate => D-Ribulose 5-phosphate. Reaction R01528 (gnd, gndA), as in step 3 of reaction sequence 2. Alternatively: Reaction R10221 (gnd, gndA), as in step 3 of reaction sequence 2.
4. D-Ribulose 5-phosphate <=> D-Xylulose 5-phosphate (R01529, EC 5.1.3.1). Catalysed by ribulose-phosphate 3-epimerase: GLW17_04065, GLW17_07060.
5. From the product of step 3: D-Ribulose 5-phosphate <=> D-Ribose 5-phosphate. D-Ribose 5-phosphate <=> D-Ribulose 5-phosphate (R01056, EC 5.3.1.6). Catalysed by ribose 5-phosphate isomerase A: rpiA (GLW17_08065).
6. D-Ribose 5-phosphate + D-Xylulose 5-phosphate <=> Sedoheptulose 7-phosphate + D-Glyceraldehyde 3-phosphate. Sedoheptulose 7-phosphate + D-Glyceraldehyde 3-phosphate <=> D-Ribose 5-phosphate + D-Xylulose 5-phosphate (R01641, EC 2.2.1.1). Catalysed by transketolase: tkt (GLW17_00685), GLW17_03085, GLW17_03090, tkt (GLW17_11705).
7. Sedoheptulose 7-phosphate + D-Glyceraldehyde 3-phosphate <=> D-Erythrose 4-phosphate + D-Fructose 6-phosphate. Reaction R08575. No gene is listed for this step.
8. D-Erythrose 4-phosphate + D-Xylulose 5-phosphate <=> D-Fructose 6-phosphate + D-Glyceraldehyde 3-phosphate. D-Fructose 6-phosphate + D-Glyceraldehyde 3-phosphate <=> D-Erythrose 4-phosphate + D-Xylulose 5-phosphate (R01067, EC 2.2.1.1). Catalysed by transketolase: tkt, GLW17_03085, GLW17_03090.
9. D-Fructose 6-phosphate <=> alpha-D-Glucose 6-phosphate. Reaction R13199 (GLW17_10350), as in step 2 of reaction sequence 1.
10. alpha-D-Glucose 6-phosphate <=> beta-D-Glucose 6-phosphate (R02739, EC 5.3.1.9). Catalysed by glucose-6-phosphate isomerase: GLW17_10350.

Reaction sequence 7 (genes listed for only part of it)
1. 3-Phospho-D-glycerate => 3-Phosphonooxypyruvate. 3-Phospho-D-glycerate + NAD+ <=> 3-Phosphonooxypyruvate + NADH + H+ (R01513, EC 1.1.1.95). Catalysed by D-3-phosphoglycerate dehydrogenase / 2-oxoglutarate reductase: GLW17_05445.
2. 3-Phosphonooxypyruvate => O-Phospho-L-serine. O-Phospho-L-serine + 2-Oxoglutarate <=> 3-Phosphonooxypyruvate + L-Glutamate (R04173, EC 2.6.1.52). Catalysed by phosphoserine aminotransferase: serC (GLW17_05450).
3. O-Phospho-L-serine => L-Serine. Reaction R00582. No gene is listed for this step.

Further reactions
* Acetyl-CoA => Malonyl-CoA. ATP + Acetyl-CoA + HCO3- <=> ADP + Orthophosphate + Malonyl-CoA (R00742, EC 6.4.1.2). Catalysed by acetyl-CoA carboxylase, biotin carboxylase subunit: GLW17_11145; acetyl-CoA carboxylase carboxyl transferase subunit alpha: GLW17_11155; acetyl-CoA carboxylase carboxyl transferase subunit beta: GLW17_11150; acetyl-CoA carboxylase biotin carboxyl carrier protein: accB (GLW17_11135).
* Fumarate <=> (S)-Malate. (S)-Malate <=> Fumarate + H2O (R01082, EC 4.2.1.2). Catalysed by fumarate hydratase, class II: GLW17_09125.
* (R)-3-Hydroxybutanoyl-CoA <=> Crotonoyl-CoA. (R)-3-Hydroxybutanoyl-CoA <=> Crotonoyl-CoA + H2O (R03027, EC 4.2.1.55). Catalysed by 3-hydroxybutyryl-CoA dehydratase: GLW17_01455.
* D-Erythrose 4-phosphate + Glycerone phosphate => Sedoheptulose 1,7-bisphosphate. Sedoheptulose 1,7-bisphosphate <=> Glycerone phosphate + D-Erythrose 4-phosphate (R01829, EC 4.1.2.13). Catalysed by fructose-bisphosphate aldolase, class II: GLW17_03435, GLW17_03490, GLW17_04165.
* Pyruvate => Phosphoenolpyruvate. ATP + Pyruvate + Orthophosphate <=> AMP + Phosphoenolpyruvate + Diphosphate (R00206, EC 2.7.9.1). Catalysed by pyruvate, orthophosphate dikinase: ppdK (GLW17_07630).
* Pyruvate => Oxaloacetate. ATP + Pyruvate + HCO3- <=> ADP + Orthophosphate + Oxaloacetate (R00344, EC 6.4.1.1). Catalysed by pyruvate carboxylase: GLW17_01520.
* Hydrogen peroxide => Oxygen. 2 Hydrogen peroxide <=> Oxygen + 2 H2O (R00009, EC 1.11.1.6). Catalysed by catalase: GLW17_01055.
* Glycine => L-Serine. 5,10-Methylenetetrahydrofolate + Glycine + H2O <=> Tetrahydrofolate + L-Serine (R00945, EC 2.1.2.1). Catalysed by glycine hydroxymethyltransferase: GLW17_06065.
* Hydroxypyruvate => D-Glycerate. D-Glycerate + NAD+ <=> Hydroxypyruvate + NADH + H+ (R01388, EC 1.1.1.29). Catalysed by glycerate dehydrogenase: GLW17_01045.
* Glycine => Ammonia. Glycine + Tetrahydrofolate + NAD+ <=> 5,10-Methylenetetrahydrofolate + Ammonia + CO2 + NADH + H+ (R01221, EC 1.4.1.27). Catalysed by dihydrolipoyl dehydrogenase: lpdA; glycine cleavage system H protein: GLW17_06030.
* (S)-Malate <=> Pyruvate. (S)-Malate + NAD+ <=> Pyruvate + CO2 + NADH + H+ (R00214, EC 1.1.1.38). Catalysed by malate dehydrogenase (oxaloacetate-decarboxylating): GLW17_05100.
* Formate + Tetrahydrofolate => 10-Formyltetrahydrofolate. Tetrahydrofolate + Formate + ATP <=> ADP + Orthophosphate + 10-Formyltetrahydrofolate (R00943, EC 6.3.4.3). Catalysed by formate--tetrahydrofolate ligase: GLW17_00860.
* 10-Formyltetrahydrofolate => 5,10-Methenyltetrahydrofolate. 5,10-Methenyltetrahydrofolate + H2O <=> 10-Formyltetrahydrofolate + H+ (R01655, EC 3.5.4.9). Catalysed by methylenetetrahydrofolate dehydrogenase (NADP+) / methenyltetrahydrofolate cyclohydrolase: GLW17_09950.
* 5,10-Methenyltetrahydrofolate => 5,10-Methylenetetrahydrofolate. 5,10-Methylenetetrahydrofolate + NADP+ <=> 5,10-Methenyltetrahydrofolate + NADPH (R01220, EC 1.5.1.5). Catalysed by methylenetetrahydrofolate dehydrogenase (NADP+) / methenyltetrahydrofolate cyclohydrolase: GLW17_09950.
* Oxaloacetate => Phosphoenolpyruvate. ATP + Oxaloacetate <=> ADP + Phosphoenolpyruvate + CO2 (R00341, EC 4.1.1.49). Catalysed by phosphoenolpyruvate carboxykinase (ATP): GLW17_08735.
* Dihydrolipoylprotein => Lipoylprotein. Dihydrolipoylprotein + NAD+ <=> Lipoylprotein + NADH + H+ (R03815, EC 1.8.1.4). Catalysed by dihydrolipoyl dehydrogenase: lpdA.
* Isocitrate <=> 2-Oxoglutarate. Isocitrate + NAD+ <=> 2-Oxoglutarate + CO2 + NADH + H+ (R00709, EC 1.1.1.41). Catalysed by isocitrate dehydrogenase (NAD+): GLW17_07785.
* D-Ribose 5-phosphate <=> 5-Phospho-alpha-D-ribose 1-diphosphate. ATP + D-Ribose 5-phosphate <=> AMP + 5-Phospho-alpha-D-ribose 1-diphosphate (R01049, EC 2.7.6.1). Catalysed by ribose-phosphate pyrophosphokinase: GLW17_06580, prs (GLW17_08880).
* 2-Oxoglutarate => Succinyl-CoA. 2-Oxoglutarate + CoA + NAD+ <=> Succinyl-CoA + CO2 + NADH + H+ (R08549, EC 1.2.1.105). Catalysed by dihydrolipoyl dehydrogenase: lpdA.
* alpha-D-Glucose 6-phosphate <=> beta-D-Fructose 6-phosphate (R02740, EC 5.3.1.9). Catalysed by glucose-6-phosphate isomerase: GLW17_10350.
* Ammonia => Carbamoyl phosphate. ATP + Ammonia + HCO3- <=> ADP + Carbamoyl phosphate + H2O (R00150, EC 2.7.2.2). Catalysed by carbamate kinase: arcC (GLW17_07185), arcC (GLW17_09395).
* D-Gluconic acid => 6-Phospho-D-gluconate. ATP + D-Gluconic acid <=> ADP + 6-Phospho-D-gluconate (R01737, EC 2.7.1.12). Catalysed by gluconokinase: gntK (GLW17_09155).

The pathway described above: Carbon metabolism - Tetragenococcus halophilus YJ1
KEGG pathway tey01200
Class: Pathway map

Modules complete in this genome
* Cysteine biosynthesis, serine => cysteine (M00021)
* Glycolysis, core module involving three-carbon compounds (M00002)
* PRPP biosynthesis, ribose-5P => PRPP (M00005)
* Pentose phosphate pathway, oxidative phase, glucose-6P => ribulose-5P (M00006)
* Glycolysis (Embden-Meyerhof pathway), glucose => pyruvate (M00001)
* Phosphate acetyltransferase-acetate kinase pathway, acetyl-CoA => acetate (M00579)
* Pyruvate oxidation, pyruvate => acetyl-CoA (M00307)
